ATLASmodel_new (apachecolab/GEM-Generation-Pipeline): Reactions with no subsystem (part 277 of 453)
Organism: an organism or community that the file does not name
133845 reactions.

78111. R69596
   D-Fructose 6-phosphate + 2'-Deoxy-5-hydroxymethylcytidine-5'-diphosphate <=> D-Fructose + 2'-Deoxy-5-hydroxymethylcytidine-5'-triphosphate

78112. R73720
   CDP + 5-Hydroxymethyldeoxycytidylate <=> Cytidine + 2'-Deoxy-5-hydroxymethylcytidine-5'-triphosphate

78113. R73721
   CDP + Dihydroneopterin phosphate <=> Cytidine + 7,8-Dihydroneopterin 3'-triphosphate

78114. R75040
   5-Phospho-alpha-D-ribose 1-diphosphate + Dihydroneopterin phosphate <=> D-Ribose 5-phosphate + 7,8-Dihydroneopterin 3'-triphosphate

78115. R74965
   D-Ribose 5-phosphate + O-Phospho-4-hydroxy-L-threonine <=> D-Ribose 5-diphosphate + 4-Hydroxy-L-threonine

78116. R71623
   D-Fructose + O-Phospho-4-hydroxy-L-threonine <=> D-Fructose 1-phosphate + 4-Hydroxy-L-threonine

78117. R72919
   UMP + O-Phospho-4-hydroxy-L-threonine <=> UDP + 4-Hydroxy-L-threonine

78118. R73421
   Dolichyl phosphate + O-Phospho-4-hydroxy-L-threonine <=> Dolichyl diphosphate + 4-Hydroxy-L-threonine

78119. R73934
   CDP + O-Phospho-4-hydroxy-L-threonine <=> CTP + 4-Hydroxy-L-threonine

78120. R74181
   Choline + O-Phospho-4-hydroxy-L-threonine <=> Choline phosphate + 4-Hydroxy-L-threonine

78121. R75377
   IMP + 4-Hydroxy-L-threonine <=> Inosine + O-Phospho-4-hydroxy-L-threonine

78122. R75365
   IMP + Tricalcium phosphate <=> Orthophosphate + Diphosphate + Inosine

78123. R75367
   IMP + 2-Amino-4-hydroxy-6-(D-erythro-1,2,3-trihydroxypropyl)-7,8-dihydropteridine <=> Inosine + Dihydroneopterin phosphate

78124. R75370
   IMP + 3-beta-D-Galactosyl-sn-glycerol <=> Inosine + alpha-D-Galactosyl-(1,1')-sn-glycerol 3-phosphate

78125. R75371
   IMP + Hydroxyacetone <=> Inosine + Hydroxyacetone phosphate

78126. R76070
   GMP + Hydroxyacetone <=> Guanosine + Hydroxyacetone phosphate

78127. R77423
   5'-Phosphomononucleotide + Hydroxyacetone <=> Nucleoside + Hydroxyacetone phosphate

78128. R78051
   3'-Phosphooligonucleotide + Hydroxyacetone <=> 3'-Phosphopolynucleotide + Hydroxyacetone phosphate

78129. R75747
   N-Acetyl-D-glucosamine + 3'-Phosphooligonucleotide <=> N-Acetyl-D-glucosamine 6-phosphate + 3'-Phosphopolynucleotide

78130. R76046
   GMP + 3'-Phosphopolynucleotide <=> 3'-Phosphooligonucleotide + Guanosine

78131. R75503
   IMP + 3'-Phosphooligonucleotide <=> RNA + IDP

78132. R72450
   IDP + 2-Deoxy-5-keto-D-gluconic acid 6-phosphate <=> ITP + 2-Deoxy-5-keto-D-gluconic acid

78133. R68515
   L-Serine + 2-Deoxy-5-keto-D-gluconic acid 6-phosphate <=> O-Phospho-L-serine + 2-Deoxy-5-keto-D-gluconic acid

78134. R69592
   D-Fructose 6-phosphate + 2-Deoxy-5-keto-D-gluconic acid <=> D-Fructose + 2-Deoxy-5-keto-D-gluconic acid 6-phosphate

78135. R71639
   D-Fructose + 2-Deoxy-5-keto-D-gluconic acid 6-phosphate <=> D-Fructose 1-phosphate + 2-Deoxy-5-keto-D-gluconic acid

78136. R72925
   UMP + 2-Deoxy-5-keto-D-gluconic acid 6-phosphate <=> UDP + 2-Deoxy-5-keto-D-gluconic acid

78137. R73428
   Dolichyl phosphate + 2-Deoxy-5-keto-D-gluconic acid 6-phosphate <=> Dolichyl diphosphate + 2-Deoxy-5-keto-D-gluconic acid

78138. R73941
   CDP + 2-Deoxy-5-keto-D-gluconic acid 6-phosphate <=> CTP + 2-Deoxy-5-keto-D-gluconic acid

78139. R74187
   Choline + 2-Deoxy-5-keto-D-gluconic acid 6-phosphate <=> Choline phosphate + 2-Deoxy-5-keto-D-gluconic acid

78140. R74971
   D-Ribose 5-phosphate + 2-Deoxy-5-keto-D-gluconic acid 6-phosphate <=> D-Ribose 5-diphosphate + 2-Deoxy-5-keto-D-gluconic acid

78141. R75382
   IMP + 2-Deoxy-5-keto-D-gluconic acid <=> Inosine + 2-Deoxy-5-keto-D-gluconic acid 6-phosphate

78142. R75372
   IMP + Deoxyinosine <=> Inosine + 2'-Deoxyinosine 5'-phosphate

78143. R75373
   IMP + 1-Deoxy-D-xylulose <=> Inosine + 1-Deoxy-D-xylulose 5-phosphate

78144. R75375
   IMP + Nicotinate D-ribonucleoside <=> Inosine + Nicotinate D-ribonucleotide

78145. R75468
   IMP + Nicotinate D-ribonucleotide <=> IDP + Nicotinate D-ribonucleoside

78146. R72451
   IDP + Adenosyl cobinamide phosphate <=> ITP + Adenosyl cobinamide

78147. R71640
   D-Fructose + Adenosyl cobinamide phosphate <=> D-Fructose 1-phosphate + Adenosyl cobinamide

78148. R71641
   D-Fructose + Adenosyl cobinamide phosphate <=> D-Fructose 6-phosphate + Adenosyl cobinamide

78149. R72926
   UMP + Adenosyl cobinamide phosphate <=> UDP + Adenosyl cobinamide

78150. R73429
   Dolichyl phosphate + Adenosyl cobinamide phosphate <=> Dolichyl diphosphate + Adenosyl cobinamide

78151. R73942
   CDP + Adenosyl cobinamide phosphate <=> CTP + Adenosyl cobinamide

78152. R74188
   Choline + Adenosyl cobinamide phosphate <=> Choline phosphate + Adenosyl cobinamide

78153. R74485
   Glycerol + Adenosyl cobinamide phosphate <=> sn-Glycerol 3-phosphate + Adenosyl cobinamide

78154. R74972
   D-Ribose 5-phosphate + Adenosyl cobinamide phosphate <=> D-Ribose 5-diphosphate + Adenosyl cobinamide

78155. R75181
   D-Ribose + Adenosyl cobinamide phosphate <=> D-Ribose 5-phosphate + Adenosyl cobinamide

78156. R74966
   D-Ribose 5-phosphate + Arbutin 6-phosphate <=> D-Ribose 5-diphosphate + Arbutin

78157. R73422
   Dolichyl phosphate + Arbutin 6-phosphate <=> Dolichyl diphosphate + Arbutin

78158. R73935
   CDP + Arbutin 6-phosphate <=> CTP + Arbutin

78159. R74182
   Choline + Arbutin 6-phosphate <=> Choline phosphate + Arbutin

78160. R75378
   IMP + Arbutin <=> Inosine + Arbutin 6-phosphate

78161. R75379
   IMP + 2'-Deoxyinosine 5'-phosphate <=> Inosine + dIDP

78162. R75091
   D-Ribose + dIDP <=> D-Ribose 5-diphosphate + Deoxyinosine

78163. R73425
   Dolichyl phosphate + 2'-Deoxyinosine 5'-phosphate <=> Dolichyl diphosphate + Deoxyinosine

78164. R73938
   CDP + 2'-Deoxyinosine 5'-phosphate <=> CTP + Deoxyinosine

78165. R74185
   Choline + 2'-Deoxyinosine 5'-phosphate <=> Choline phosphate + Deoxyinosine

78166. R74969
   D-Ribose 5-phosphate + 2'-Deoxyinosine 5'-phosphate <=> D-Ribose 5-diphosphate + Deoxyinosine

78167. R75488
   IMP + dIDP <=> ITP + Deoxyinosine

78168. R75489
   IMP + dITP <=> Inosine 5'-tetraphosphate + Deoxyinosine

78169. R75461
   IMP + dGTP <=> Deoxyguanosine + Inosine 5'-tetraphosphate

78170. R75506
   IMP + Nucleoside triphosphate <=> Nucleoside + Inosine 5'-tetraphosphate

78171. R75510
   IMP + dCTP <=> Deoxycytidine + Inosine 5'-tetraphosphate

78172. R75511
   IMP + dTTP <=> Thymidine + Inosine 5'-tetraphosphate

78173. R75448
   IMP + dTDP <=> ITP + Thymidine

78174. R75449
   IMP + dTMP <=> IDP + Thymidine

78175. R72452
   IDP + Clitidine 5'-phosphate <=> ITP + Clitidine

78176. R72927
   UMP + Clitidine 5'-phosphate <=> UDP + Clitidine

78177. R73439
   Dolichyl phosphate + Clitidine 5'-phosphate <=> Dolichyl diphosphate + Clitidine

78178. R73943
   CDP + Clitidine 5'-phosphate <=> CTP + Clitidine

78179. R74189
   Choline + Clitidine 5'-phosphate <=> Choline phosphate + Clitidine

78180. R74973
   D-Ribose 5-phosphate + Clitidine 5'-phosphate <=> D-Ribose 5-diphosphate + Clitidine

78181. R75642
   IMP + Clitidine 5'-phosphate <=> IDP + Clitidine

78182. R72453
   IDP + 1-Deoxy-D-xylulose 5-phosphate <=> ITP + 1-Deoxy-D-xylulose

78183. R64598
   UDP + 1-Deoxy-D-xylulose 5-phosphate <=> UTP + 1-Deoxy-D-xylulose

78184. R65124
   AMP + 1-Deoxy-D-xylulose 5-phosphate <=> ADP + 1-Deoxy-D-xylulose

78185. R65939
   GDP + 1-Deoxy-D-xylulose 5-phosphate <=> GTP + 1-Deoxy-D-xylulose

78186. R67371
   Adenosine 3',5'-bisphosphate + 1-Deoxy-D-xylulose <=> AMP + 1-Deoxy-D-xylulose 5-phosphate

78187. R68518
   L-Serine + 1-Deoxy-D-xylulose 5-phosphate <=> O-Phospho-L-serine + 1-Deoxy-D-xylulose

78188. R69583
   D-Fructose 6-phosphate + 1-Deoxy-D-xylulose <=> D-Fructose + 1-Deoxy-D-xylulose 5-phosphate

78189. R71668
   D-Fructose + 1-Deoxy-D-xylulose 5-phosphate <=> D-Fructose 1-phosphate + 1-Deoxy-D-xylulose

78190. R72928
   UMP + 1-Deoxy-D-xylulose 5-phosphate <=> UDP + 1-Deoxy-D-xylulose

78191. R73444
   Dolichyl phosphate + 1-Deoxy-D-xylulose 5-phosphate <=> Dolichyl diphosphate + 1-Deoxy-D-xylulose

78192. R73944
   CDP + 1-Deoxy-D-xylulose 5-phosphate <=> CTP + 1-Deoxy-D-xylulose

78193. R74190
   Choline + 1-Deoxy-D-xylulose 5-phosphate <=> Choline phosphate + 1-Deoxy-D-xylulose

78194. R74974
   D-Ribose 5-phosphate + 1-Deoxy-D-xylulose 5-phosphate <=> D-Ribose 5-diphosphate + 1-Deoxy-D-xylulose

78195. R75643
   IMP + 1-Deoxy-D-xylulose 5-phosphate <=> IDP + 1-Deoxy-D-xylulose

78196. R72454
   IDP + Clindamycin phosphate <=> ITP + Clindamycin

78197. R71669
   D-Fructose + Clindamycin phosphate <=> D-Fructose 1-phosphate + Clindamycin

78198. R71670
   D-Fructose + Clindamycin phosphate <=> D-Fructose 6-phosphate + Clindamycin

78199. R72929
   UMP + Clindamycin phosphate <=> UDP + Clindamycin

78200. R73445
   Dolichyl phosphate + Clindamycin phosphate <=> Dolichyl diphosphate + Clindamycin

78201. R73945
   CDP + Clindamycin phosphate <=> CTP + Clindamycin

78202. R74191
   Choline + Clindamycin phosphate <=> Choline phosphate + Clindamycin

78203. R74511
   Glycerol + Clindamycin phosphate <=> sn-Glycerol 3-phosphate + Clindamycin

78204. R74975
   D-Ribose 5-phosphate + Clindamycin phosphate <=> D-Ribose 5-diphosphate + Clindamycin

78205. R75182
   D-Ribose + Clindamycin phosphate <=> D-Ribose 5-phosphate + Clindamycin

78206. R74977
   D-Ribose 5-phosphate + Kanosamine 6-phosphate <=> D-Ribose 5-diphosphate + Kanosamine

78207. R74979
   D-Ribose 5-phosphate + D-glycero-beta-D-manno-Heptose 1,7-bisphosphate <=> D-Ribose 5-diphosphate + D-glycero-beta-D-manno-Heptose 7-phosphate

78208. R71678
   D-Fructose + D-glycero-beta-D-manno-Heptose 1,7-bisphosphate <=> D-Fructose 1-phosphate + D-glycero-beta-D-manno-Heptose 7-phosphate

78209. R71680
   D-Fructose + D-glycero-beta-D-manno-Heptose 1,7-bisphosphate <=> D-Fructose 6-phosphate + D-glycero-beta-D-manno-Heptose 7-phosphate

78210. R72458
   IDP + D-glycero-beta-D-manno-Heptose 1,7-bisphosphate <=> ITP + D-glycero-beta-D-manno-Heptose 7-phosphate

78211. R72933
   UMP + D-glycero-beta-D-manno-Heptose 1,7-bisphosphate <=> UDP + D-glycero-beta-D-manno-Heptose 7-phosphate

78212. R73449
   Dolichyl phosphate + D-glycero-beta-D-manno-Heptose 1,7-bisphosphate <=> Dolichyl diphosphate + D-glycero-beta-D-manno-Heptose 7-phosphate

78213. R73417
   Dolichyl phosphate + Phosphatidylinositol-3,4,5-trisphosphate <=> Dolichyl diphosphate + 1-Phosphatidyl-1D-myo-inositol 3,5-bisphosphate

78214. R73447
   Dolichyl phosphate + Kanosamine 6-phosphate <=> Dolichyl diphosphate + Kanosamine

78215. R73450
   Dolichyl phosphate + D-glycero-beta-D-manno-Heptose 1,7-bisphosphate <=> Dolichyl diphosphate + D-glycero-beta-D-manno-Heptose 1-phosphate

78216. R73451
   Dolichyl phosphate + 2-(alpha-D-Mannosyl)-3-phosphoglycerate <=> Dolichyl diphosphate + 2(alpha-D-Mannosyl)-D-glycerate

78217. R73457
   Dolichyl phosphate + Nicotinic acid adenine dinucleotide phosphate <=> Dolichyl diphosphate + Deamino-NAD+

78218. R75076
   D-Ribose + Dolichyl diphosphate <=> Dolichol + D-Ribose 5-diphosphate

78219. R75459
   IMP + Dolichyl diphosphate <=> ITP + Dolichol

78220. R76155
   GMP + Dolichyl diphosphate <=> GTP + Dolichol

78221. R76713
   Diacylglycerol + Dolichyl diphosphate <=> Dolichol + 1,2-Diacyl-sn-glycerol 3-diphosphate

78222. R76356
   Phosphatidylcholine + Tricalcium phosphate <=> Orthophosphate + Choline + 1,2-Diacyl-sn-glycerol 3-diphosphate

78223. R74175
   Choline + 3'-CMP <=> Cytidine + Choline phosphate

78224. R73724
   CDP + Tricalcium phosphate <=> Orthophosphate + Polyphosphate + Cytidine

78225. R75043
   5-Phospho-alpha-D-ribose 1-diphosphate + Tricalcium phosphate <=> Orthophosphate + D-Ribose 5-phosphate + Polyphosphate

78226. R74980
   D-Ribose 5-phosphate + D-glycero-beta-D-manno-Heptose 1,7-bisphosphate <=> D-Ribose 5-diphosphate + D-glycero-beta-D-manno-Heptose 1-phosphate

78227. R64604
   UDP + D-glycero-beta-D-manno-Heptose 1,7-bisphosphate <=> UTP + D-glycero-beta-D-manno-Heptose 1-phosphate

78228. R65129
   AMP + D-glycero-beta-D-manno-Heptose 1,7-bisphosphate <=> ADP + D-glycero-beta-D-manno-Heptose 1-phosphate

78229. R65944
   GDP + D-glycero-beta-D-manno-Heptose 1,7-bisphosphate <=> GTP + D-glycero-beta-D-manno-Heptose 1-phosphate

78230. R67391
   Adenosine 3',5'-bisphosphate + D-glycero-beta-D-manno-Heptose 1-phosphate <=> AMP + D-glycero-beta-D-manno-Heptose 1,7-bisphosphate

78231. R68523
   L-Serine + D-glycero-beta-D-manno-Heptose 1,7-bisphosphate <=> O-Phospho-L-serine + D-glycero-beta-D-manno-Heptose 1-phosphate

78232. R69593
   D-Fructose 6-phosphate + D-glycero-beta-D-manno-Heptose 1-phosphate <=> D-Fructose + D-glycero-beta-D-manno-Heptose 1,7-bisphosphate

78233. R71679
   D-Fructose + D-glycero-beta-D-manno-Heptose 1,7-bisphosphate <=> D-Fructose 1-phosphate + D-glycero-beta-D-manno-Heptose 1-phosphate

78234. R72459
   IDP + D-glycero-beta-D-manno-Heptose 1,7-bisphosphate <=> ITP + D-glycero-beta-D-manno-Heptose 1-phosphate

78235. R72934
   UMP + D-glycero-beta-D-manno-Heptose 1,7-bisphosphate <=> UDP + D-glycero-beta-D-manno-Heptose 1-phosphate

78236. R73949
   CDP + D-glycero-beta-D-manno-Heptose 1,7-bisphosphate <=> CTP + D-glycero-beta-D-manno-Heptose 1-phosphate

78237. R74195
   Choline + D-glycero-beta-D-manno-Heptose 1,7-bisphosphate <=> Choline phosphate + D-glycero-beta-D-manno-Heptose 1-phosphate

78238. R74178
   Choline + Phosphatidylinositol-3,4,5-trisphosphate <=> Choline phosphate + 1-Phosphatidyl-1D-myo-inositol 3,5-bisphosphate

78239. R74192
   Choline + Kanosamine 6-phosphate <=> Choline phosphate + Kanosamine

78240. R74194
   Choline + D-glycero-beta-D-manno-Heptose 1,7-bisphosphate <=> Choline phosphate + D-glycero-beta-D-manno-Heptose 7-phosphate

78241. R74196
   Choline + 2-(alpha-D-Mannosyl)-3-phosphoglycerate <=> Choline phosphate + 2(alpha-D-Mannosyl)-D-glycerate

78242. R74202
   Choline + Nicotinic acid adenine dinucleotide phosphate <=> Choline phosphate + Deamino-NAD+

78243. R75456
   IMP + Choline phosphate <=> IDP + Choline

78244. R72456
   IDP + Kanosamine 6-phosphate <=> ITP + Kanosamine

78245. R72460
   IDP + 2-(alpha-D-Mannosyl)-3-phosphoglycerate <=> ITP + 2(alpha-D-Mannosyl)-D-glycerate

78246. R72465
   IDP + Nicotinic acid adenine dinucleotide phosphate <=> ITP + Deamino-NAD+

78247. R65137
   AMP + Nicotinic acid adenine dinucleotide phosphate <=> ADP + Deamino-NAD+

78248. R65950
   GDP + Nicotinic acid adenine dinucleotide phosphate <=> GTP + Deamino-NAD+

78249. R68530
   L-Serine + Nicotinic acid adenine dinucleotide phosphate <=> Deamino-NAD+ + O-Phospho-L-serine

78250. R70654
   Sucrose + Nicotinic acid adenine dinucleotide phosphate <=> Deamino-NAD+ + Sucrose 6'-phosphate

78251. R72757
   UMP + Sucrose 6'-phosphate <=> UDP + Sucrose

78252. R70482
   Sucrose + beta-D-Galactosyl-beta-1,4-N-acetyl-D-glucosaminylglycopeptide <=> Raffinose + Glycopeptide

78253. R70486
   Sucrose + alpha-D-Galactosyl-1,3-beta-D-galactosyl-1,4-N-acetyl-D-glucosamine <=> Raffinose + N-Acetyllactosamine

78254. R70488
   Sucrose + alpha-D-Galactosyl-1,3-beta-D-galactosyl-1,4-N-acetyl-D-glucosaminyl-R <=> Raffinose + beta-D-Galactosyl-(1->4)-beta-N-acetyl-D-glucosaminyl-R

78255. R70490
   Sucrose + alpha-D-Galactosyl-(1,3)-[alpha-L-fucosyl-(1,2)]-D-galactoside <=> Raffinose + alpha-L-Fucosyl-1,2-beta-D-galactoside

78256. R71131
   sn-Glycerol 3-phosphate + alpha-D-Galactosyl-(1,3)-[alpha-L-fucosyl-(1,2)]-D-galactoside <=> alpha-L-Fucosyl-1,2-beta-D-galactoside + alpha-D-Galactosyl-(1,1')-sn-glycerol 3-phosphate

78257. R74459
   Glycerol + alpha-D-Galactosyl-(1,3)-[alpha-L-fucosyl-(1,2)]-D-galactoside <=> alpha-L-Fucosyl-1,2-beta-D-galactoside + 3-beta-D-Galactosyl-sn-glycerol

78258. R76947
   Diacylglycerol + alpha-D-Galactosyl-(1,3)-[alpha-L-fucosyl-(1,2)]-D-galactoside <=> 1,2-Diacyl-3-beta-D-galactosyl-sn-glycerol + alpha-L-Fucosyl-1,2-beta-D-galactoside

78259. R76696
   Diacylglycerol + Amylopectin <=> Glycogen + 1,2-Diacyl-3-beta-D-galactosyl-sn-glycerol

78260. R76761
   Diacylglycerol + Glycogen <=> Polysaccharide + 1,2-Diacyl-3-beta-D-galactosyl-sn-glycerol

78261. R76711
   Diacylglycerol + N-Acetyllactosamine <=> N-Acetyl-D-glucosamine + 1,2-Diacyl-3-beta-D-galactosyl-sn-glycerol

78262. R75596
   IMP + N-Acetyl-D-glucosamine 1-phosphate <=> IDP + N-Acetyl-D-glucosamine

78263. R75407
   IMP + L-Ascorbate 6-phosphate <=> Ascorbate + IDP

78264. R75408
   IMP + (9S,10S)-10-Hydroxy-9-(phosphonooxy)octadecanoate <=> IDP + (9R,10R)-Dihydroxyoctadecanoic acid

78265. R75409
   IMP + Sucrose 6-phosphate <=> Sucrose + IDP

78266. R75416
   IMP + (10S)-Juvenile hormone III diol phosphate <=> IDP + (10S)-Juvenile hormone III diol

78267. R75419
   IMP + Bluensidine 6-phosphate <=> IDP + Bluensidine

78268. R75422
   IMP + 4-O-Phosphohygromycin B <=> IDP + Destomysin

78269. R75423
   IMP + 4-O-Phospho-alpha-Kdo-(2->6)-lipid IVA <=> IDP + 3-Deoxy-D-manno-octulosonyl-lipid IV(A)

78270. R75425
   IMP + 1-O-(2-Acetamido-2-deoxy-alpha-D-glucopyranosyl)-1D-myo-inositol 3-phosphate <=> IDP + 1-O-[2-(Acetylamino)-2-deoxy-alpha-D-glucopyranosyl]-D-myo-Inositol

78271. R75430
   IMP + UDP-N-acetyl-alpha-D-glucosamine 3'-phosphate <=> UDP-N-acetyl-alpha-D-glucosamine|UDP-N-acetyl-D-glucosamine|UDP-N-acetylglucosamine| + IDP

78272. R75433
   IMP + 3-O-Phospho-alpha-D-Man-(1->2)-alpha-D-Man-(1->2)-alpha-D-Man-(1->3)-alpha-D-Man-(1->3)-[alpha-D-Man-(1->2)-alpha-D-Man-(1->2)-alpha-D-Man-(1->3)-alpha-D-Man-(1->3)]n-alpha-D-Man-(1->3)-alpha-D-Man-(1->3)-alpha-D-GlcNAc-diphospho-ditrans,octacis-undecaprenol <=> IDP + alpha-D-Man-(1->2)-alpha-D-Man-(1->2)-alpha-D-Man-(1->3)-alpha-D-Man-(1->3)-[alpha-D-Man-(1->2)-alpha-D-Man-(1->2)-alpha-D-Man-(1->3)-alpha-D-Man-(1->3)]n-alpha-D-Man-(1->3)-alpha-D-Man-(1->3)-alpha-D-GlcNAc-diphospho-ditrans,octacis-undecaprenol

78273. R75438
   IMP + (4S)-4-Hydroxy-5-phosphonooxypentane-2,3-dione <=> IDP + (4S)-4,5-Dihydroxypentan-2,3-dione

78274. R75442
   IMP + D-Glucosamine 6-phosphate <=> IDP + D-Glucosamine

78275. R75443
   IMP + D-Fructose 1,6-bisphosphate <=> IDP + D-Fructose 1-phosphate

78276. R75445
   IMP + dAMP <=> IDP + Deoxyadenosine

78277. R75447
   IMP + dGMP <=> IDP + Deoxyguanosine

78278. R75450
   IMP + dUMP <=> IDP + Deoxyuridine

78279. R75453
   IMP + Sedoheptulose 1,7-bisphosphate <=> IDP + Sedoheptulose 1-phosphate

78280. R75454
   IMP + Sedoheptulose 1,7-bisphosphate <=> IDP + Sedoheptulose 7-phosphate

78281. R75457
   IMP + Deoxyribonucleotide <=> IDP + Deoxynucleoside

78282. R75458
   IMP + alpha-D-Ribose 1-phosphate <=> IDP + D-Ribose

78283. R75462
   IMP + 3'-AMP <=> IDP + Adenosine

78284. R75463
   IMP + 3'-UMP <=> IDP + Uridine

78285. R75469
   IMP + Sucrose 6'-phosphate <=> Sucrose + IDP

78286. R75472
   IMP + L-Fuculose 1-phosphate <=> IDP + L-Rhamnulose

78287. R75473
   IMP + L-Histidinol phosphate <=> IDP + L-Histidinol

78288. R75474
   IMP + O-Phospho-L-homoserine <=> IDP + L-Homoserine

78289. R75475
   IMP + D-Arabinose 5-phosphate <=> IDP + L-Arabinose

78290. R75476
   IMP + Sphinganine 1-phosphate <=> IDP + Sphinganine

78291. R75477
   IMP + Streptidine 6-phosphate <=> IDP + Streptidine

78292. R75478
   IMP + Streptomycin 6-phosphate <=> IDP + Streptomycin

78293. R75479
   IMP + D-Ribose 1,5-bisphosphate <=> IDP + D-Ribose 5-phosphate

78294. R75480
   IMP + D-Ribose 1,5-bisphosphate <=> IDP + alpha-D-Ribose 1-phosphate

78295. R75481
   IMP + 1-Guanidino-1-deoxy-scyllo-inositol 4-phosphate <=> IDP + 1-Guanidino-1-deoxy-scyllo-inositol

78296. R75483
   IMP + Dihydrostreptomycin 6-phosphate <=> IDP + Dihydrostreptomycin

78297. R75485
   IMP + alpha-D-Glucose 1,6-bisphosphate <=> D-Glucose 6-phosphate + IDP

78298. R75491
   IMP + O-Phospho-L-serine <=> L-Serine + IDP

78299. R75493
   IMP + 2,3-Bisphospho-D-glycerate <=> IDP + 2-Phospho-D-glycerate

78300. R75499
   IMP + 1D-myo-Inositol 1,3,4,5,6-pentakisphosphate <=> IDP + 1D-myo-Inositol 3,4,5,6-tetrakisphosphate

78301. R75504
   IMP + 3-Phospho-D-glycerate <=> IDP + D-Glycerate

78302. R75509
   IMP + Nicotinamide D-ribonucleotide <=> IDP + Nicotinamide-beta-riboside

78303. R75515
   IMP + Adenosine 2'-phosphate <=> IDP + Adenosine

78304. R75516
   IMP + Phytic acid <=> IDP + 1D-myo-Inositol 1,3,4,5,6-pentakisphosphate

78305. R75519
   IMP + beta-D-Fructose 2,6-bisphosphate <=> IDP + beta-D-Fructose 2-phosphate

78306. R75520
   IMP + 2-Deoxy-D-ribose 5-phosphate <=> IDP + Deoxyribose

78307. R75521
   IMP + Deoxynucleoside 3'-phosphate <=> IDP + Deoxynucleoside

78308. R75523
   IMP + 1-Acyl-sn-glycerol 3-phosphate <=> IDP + 1-Acylglycerol

78309. R75524
   IMP + N-Acyl-D-mannosamine 6-phosphate <=> IDP + N-Acyl-D-mannosamine

78310. R75525
   IMP + alpha,alpha'-Trehalose 6-phosphate <=> IDP + alpha,alpha-Trehalose

78311. R75530
   IMP + 3'-Deoxydihydrostreptomycin 6-phosphate <=> IDP + 3'-Deoxydihydrostreptomycin

78312. R75531
   IMP + 1D-myo-Inositol 1,3,4,5-tetrakisphosphate <=> IDP + 1D-myo-Inositol 1,3,4-trisphosphate

78313. R75536
   IMP + 1D-myo-Inositol 1,3,4-trisphosphate <=> IDP + D-myo-Inositol 1,3-bisphosphate

78314. R75537
   IMP + 1D-myo-Inositol 1,3,4-trisphosphate <=> IDP + D-myo-Inositol 3,4-bisphosphate

78315. R75538
   IMP + 3'-Ribonucleotide <=> IDP + Nucleoside

78316. R75539
   IMP + Reduced FMN|FMNH2| <=> IDP + Reduced riboflavin

78317. R75540
   IMP + 5-Amino-6-(5'-phospho-D-ribitylamino)uracil <=> IDP + 5-Amino-6-(1-D-ribitylamino)uracil

78318. R75541
   IMP + Dihydrostreptomycin 6,3''-bis-phosphate <=> IDP + Dihydrostreptomycin 6-phosphate

78319. R75542
   IMP + Dihydrostreptomycin 6,3''-bis-phosphate <=> IDP + Dihydrostreptomycin 3''-phosphate

78320. R75544
   IMP + N-Acetyl-D-glucosamine 1,6-bisphosphate <=> IDP + N-Acetyl-D-glucosamine 1-phosphate

78321. R75545
   IMP + L-Fucose 1-phosphate <=> IDP + L-Rhamnose

78322. R75547
   IMP + Uridine 2'-phosphate <=> IDP + Uridine

78323. R75548
   IMP + 1-(5-Phosphoribosyl)imidazole-4-acetate <=> IDP + (1-Ribosylimidazole)-4-acetate

78324. R75550
   IMP + ADPribose 2'-phosphate <=> IDP + ADP-ribose

78325. R75553
   IMP + N-Glycolyl-D-mannosamine 6-phosphate <=> IDP + N-Glycolyl-D-glucosamine

78326. R75555
   IMP + Cytidine 2'-phosphate <=> IDP + Cytidine

78327. R75557
   IMP + 3-Deoxy-D-manno-octulosonate 8-phosphate <=> IDP + 3-Deoxy-D-manno-octulosonate

78328. R75560
   IMP + 1-Phospho-alpha-D-galacturonate <=> IDP + D-Glucuronate

78329. R75561
   IMP + D-myo-Inositol 1,3-bisphosphate <=> IDP + Inositol 1-phosphate

78330. R75562
   IMP + D-myo-Inositol 3,4-bisphosphate <=> IDP + Inositol 1-phosphate

78331. R75563
   IMP + Shikimate 3-phosphate <=> IDP + Shikimate

78332. R75564
   IMP + Streptamine phosphate <=> IDP + Streptamine

78333. R75566
   IMP + (6S)-6beta-Hydroxy-1,4,5,6-tetrahydronicotinamide-adenine dinucleotide phosphate <=> IDP + (6S)-6beta-Hydroxy-1,4,5,6-tetrahydronicotinamide-adenine dinucleotide

78334. R75567
   IMP + 2,3,2'3'-Tetrakis(3-hydroxytetradecanoyl)-D-glucosaminyl-1,6-beta-D-glucosamine 1,4'-bisphosphate <=> IDP + Lipid A disaccharide

78335. R75569
   IMP + Kanamycin A 3'-phosphate <=> IDP + Kanamycin A

78336. R75570
   IMP + 3-Phospho-D-erythronate <=> IDP + Threonate

78337. R75571
   IMP + 5-Phosphonooxy-L-lysine <=> IDP + L-Hydroxylysine

78338. R75573
   IMP + 4-Phospho-D-erythronate <=> IDP + Threonate

78339. R75575
   IMP + Nucleoside 2'-phosphate <=> IDP + Nucleoside

78340. R75576
   IMP + Streptamine 4-phosphate <=> IDP + Streptamine

78341. R75579
   IMP + Deoxy-5-methylcytidylate <=> IDP + 5-Methyl-2'-deoxycytidine

78342. R75582
   IMP + D-Erythrulose 4-phosphate <=> IDP + D-Erythrulose

78343. R75583
   IMP + 3-(ADP)-2-phosphoglycerate <=> IDP + 3-(ADP)-glycerate

78344. R75584
   IMP + O-Alkylglycerone phosphate <=> IDP + O-Alkylglycerone

78345. R75585
   IMP + Streptomycin 3''-phosphate <=> IDP + Streptomycin

78346. R75586
   IMP + alpha-D-Xylose 1-phosphate <=> IDP + D-Xylose

78347. R75587
   IMP + D-Galactosamine 1-phosphate <=> IDP + D-Glucosamine

78348. R75589
   IMP + Oleandomycin 2'-O-phosphate <=> IDP + Oleandomycin

78349. R75590
   IMP + alpha-D-Glucose 3-phosphate <=> D-Glucose + IDP

78350. R75591
   IMP + 2-Deoxystreptamine phospahte <=> IDP + 2-Deoxystreptamine

78351. R75592
   IMP + 6-Phospho-beta-D-galactoside <=> IDP + beta-D-Galactoside

78352. R75593
   IMP + Adenosine 2',5'-bisphosphate <=> AMP + IDP

78353. R75594
   IMP + Adenosine 2',5'-bisphosphate <=> IDP + Adenosine 2'-phosphate

78354. R75595
   IMP + 5-Fluorodeoxyuridine monophosphate <=> IDP + 5-Fluorodeoxyuridine

78355. R75597
   IMP + Phosphatidylglycerophosphate <=> IDP + Phosphatidylglycerol

78356. R75598
   IMP + 1-Alkyl-sn-glycero-3-phosphate <=> IDP + 1-Alkyl-sn-glycerol

78357. R75599
   IMP + 2-Acyl-sn-glycerol 3-phosphate <=> IDP + 2-Acylglycerol

78358. R75600
   IMP + 2-Deoxystreptamine 4-phosphate <=> IDP + 2-Deoxystreptamine

78359. R75602
   IMP + 2-Deoxy-D-ribose 1,5-bisphosphate <=> IDP + 2-Deoxy-D-ribose 1-phosphate

78360. R75604
   IMP + S-Methyl-5-thio-D-ribose 1-phosphate <=> IDP + 5-Methylthio-D-ribose

78361. R75605
   IMP + Dihydrostreptomycin 3''-phosphate <=> IDP + Dihydrostreptomycin

78362. R75607
   IMP + S-Methyl-3-phospho-1-thio-D-glycerate <=> IDP + S-Methyl-1-thio-D-glycerate

78363. R75608
   IMP + 1-Phosphatidyl-1D-myo-inositol 3-phosphate <=> IDP + 1-Phosphatidyl-D-myo-inositol

78364. R75609
   IMP + 1D-myo-Inositol 1,3,4,6-tetrakisphosphate <=> IDP + 1D-myo-Inositol 1,3,4-trisphosphate

78365. R75610
   IMP + Dihydroneopterin phosphate <=> IDP + 2-Amino-4-hydroxy-6-(D-erythro-1,2,3-trihydroxypropyl)-7,8-dihydropteridine

78366. R75611
   IMP + Coenzyme B <=> IDP + 7-Mercaptoheptanoylthreonine

78367. R75613
   IMP + 1-Phosphatidyl-D-myo-inositol 4,5-bisphosphate <=> IDP + 1-Phosphatidyl-1D-myo-inositol 3-phosphate

78368. R75614
   IMP + 2-(alpha-D-Galactosyl)-sn-glycerol 3-phosphate <=> IDP + 2-(beta-D-Glucosyl)-sn-glycerol

78369. R75615
   IMP + 3'-Deoxydihydrostreptomycin 6,3''-bis-phosphate <=> IDP + 3'-Deoxydihydrostreptomycin 6-phosphate

78370. R75616
   IMP + 3'-Deoxydihydrostreptomycin 6,3''-bis-phosphate <=> IDP + 3'-Deoxydihydrostreptomycin 3''-phosphate

78371. R75617
   IMP + 3'-Deoxydihydrostreptomycin 3''-phosphate <=> IDP + 3'-Deoxydihydrostreptomycin

78372. R75619
   IMP + 1-(5'-Phosphoribosyl)-5-amino-4-imidazolecarboxamide <=> IDP + Acadesine

78373. R75620
   IMP + alpha-D-Galactosyl-(1,1')-sn-glycerol 3-phosphate <=> IDP + 3-beta-D-Galactosyl-sn-glycerol

78374. R75621
   IMP + 3'-Deoxydihydrostreptomycin 3'alpha,6-bisphosphate <=> IDP + 3'-Deoxydihydrostreptomycin 6-phosphate

78375. R75622
   IMP + N1-(5-Phospho-alpha-D-ribosyl)-5,6-dimethylbenzimidazole <=> IDP + alpha-Ribazole

78376. R75624
   IMP + 1D-1-Guanidino-3-amino-1,3-dideoxy-scyllo-inositol 4-phosphate <=> IDP + 1D-1-Guanidino-3-amino-1,3-dideoxy-scyllo-inositol

78377. R75629
   IMP + 3'-Phosphoadenylylselenate <=> IDP + Adenylylselenate

78378. R75630
   IMP + 3'-CMP <=> IDP + Cytidine

78379. R75631
   IMP + N-Acetyl-O-demethylpuromycin-5'-phosphate <=> IDP + N-Acetyl-O-demethylpuromycin

78380. R75632
   IMP + Phosphatidylinositol-3,4,5-trisphosphate <=> IDP + 1-Phosphatidyl-D-myo-inositol 4,5-bisphosphate

78381. R75633
   IMP + Phosphatidylinositol-3,4,5-trisphosphate <=> IDP + 1-Phosphatidyl-1D-myo-inositol 3,5-bisphosphate

78382. R75634
   IMP + O-Phospho-4-hydroxy-L-threonine <=> IDP + 4-Hydroxy-L-threonine

78383. R75635
   IMP + Arbutin 6-phosphate <=> IDP + Arbutin

78384. R75638
   IMP + 2'-Deoxyinosine 5'-phosphate <=> IDP + Deoxyinosine

78385. R75639
   IMP + 2-Deoxy-D-glucose 6-phosphate <=> IDP + 2-Deoxy-D-glucose

78386. R75640
   IMP + 2-Deoxy-5-keto-D-gluconic acid 6-phosphate <=> IDP + 2-Deoxy-5-keto-D-gluconic acid

78387. R75641
   IMP + Adenosyl cobinamide phosphate <=> IDP + Adenosyl cobinamide

78388. R75644
   IMP + Clindamycin phosphate <=> IDP + Clindamycin

78389. R75646
   IMP + Kanosamine 6-phosphate <=> IDP + Kanosamine

78390. R75647
   IMP + N1-Amidinostreptamine 6-phosphate <=> IDP + 1D-1-Guanidino-3-amino-1,3-dideoxy-scyllo-inositol

78391. R75648
   IMP + D-glycero-beta-D-manno-Heptose 1,7-bisphosphate <=> IDP + D-glycero-beta-D-manno-Heptose 7-phosphate

78392. R75649
   IMP + D-glycero-beta-D-manno-Heptose 1,7-bisphosphate <=> IDP + D-glycero-beta-D-manno-Heptose 1-phosphate

78393. R75650
   IMP + 2-(alpha-D-Mannosyl)-3-phosphoglycerate <=> IDP + 2(alpha-D-Mannosyl)-D-glycerate

78394. R75651
   IMP + 1-Phosphatidyl-1D-myo-inositol 3,5-bisphosphate <=> IDP + 1-Phosphatidyl-1D-myo-inositol 3-phosphate

78395. R75654
   IMP + L-Threonine O-3-phosphate <=> IDP + L-Threonine

78396. R75656
   IMP + Nicotinic acid adenine dinucleotide phosphate <=> IDP + Deamino-NAD+

78397. R83022
   Inosine + Guanosine 3',5'-bis(diphosphate) <=> GDP + IDP

78398. R83051
   Inosine + Guanosine 3'-diphosphate 5'-triphosphate <=> GTP + IDP

78399. R83078
   Inosine + 5'-Phosphonucleoside 3'-diphosphate <=> IDP + 5'-Phosphomononucleotide

78400. R83096
   Inosine + 1-Diphosinositol pentakisphosphate <=> IDP + 1D-myo-Inositol 1,3,4,5,6-pentakisphosphate

78401. R113842
   ITP + Ferric gluconate <=> IDP + 2 D-Gluconic acid + 6-Phospho-D-gluconate

78402. R113843
   ITP + Double-stranded DNA <=> DNA + IDP + 5'-Phospho-DNA

78403. R113844
   ITP + Calcium gluconate <=> IDP + D-Gluconic acid + 6-Phospho-D-gluconate

78404. R113845
   ITP + Copper gluconate <=> IDP + D-Gluconic acid + 6-Phospho-D-gluconate

78405. R113867
   IDP + Ferric gluconate <=> IMP + 2 D-Gluconic acid + 6-Phospho-D-gluconate

78406. R75006
   5-Phospho-alpha-D-ribose 1-diphosphate + IMP <=> ITP + D-Ribose 5-phosphate

78407. R74981
   D-Ribose 5-phosphate + 2-(alpha-D-Mannosyl)-3-phosphoglycerate <=> D-Ribose 5-diphosphate + 2(alpha-D-Mannosyl)-D-glycerate

78408. R69599
   D-Fructose 6-phosphate + 2(alpha-D-Mannosyl)-D-glycerate <=> D-Fructose + 2-(alpha-D-Mannosyl)-3-phosphoglycerate

78409. R69526
   D-Fructose 6-phosphate + Geraniol <=> D-Fructose + Polyprenyl phosphate

78410. R69566
   D-Fructose 6-phosphate + 5-Hydroxymethyldeoxycytidylate <=> D-Fructose + 2'-Deoxy-5-hydroxymethylcytidine-5'-diphosphate

78411. R75386
   IMP + 2'-Deoxy-5-hydroxymethylcytidine-5'-diphosphate <=> Inosine + 2'-Deoxy-5-hydroxymethylcytidine-5'-triphosphate

78412. R75381
   IMP + Betamethasone <=> Inosine + Dexamethasone sodium phosphate

78413. R75383
   IMP + D-glycero-beta-D-manno-Heptose 1-phosphate <=> Inosine + D-glycero-beta-D-manno-Heptose 1,7-bisphosphate

78414. R75384
   IMP + Trichloroethanol <=> Inosine + Triclofos

78415. R75385
   IMP + 1-Diphosinositol pentakisphosphate <=> Inosine + 1D-myo-Inositol 1,5-bis(diphosphate) 2,3,4,6-tetrakisphosphate

78416. R76084
   GMP + 1-Diphosinositol pentakisphosphate <=> Guanosine + 1D-myo-Inositol 1,5-bis(diphosphate) 2,3,4,6-tetrakisphosphate

78417. R77437
   5'-Phosphomononucleotide + 1-Diphosinositol pentakisphosphate <=> Nucleoside + 1D-myo-Inositol 1,5-bis(diphosphate) 2,3,4,6-tetrakisphosphate

78418. R78079
   3'-Phosphooligonucleotide + 1-Diphosinositol pentakisphosphate <=> 3'-Phosphopolynucleotide + 1D-myo-Inositol 1,5-bis(diphosphate) 2,3,4,6-tetrakisphosphate

78419. R78080
   3'-Phosphooligonucleotide + 1-Diphosinositol pentakisphosphate <=> RNA + 1D-myo-Inositol 1,5-bis(diphosphate) 2,3,4,6-tetrakisphosphate

78420. R79762
   3-Phospho-D-glycerate + 1-Diphosinositol pentakisphosphate <=> D-Glycerate + 1D-myo-Inositol 1,5-bis(diphosphate) 2,3,4,6-tetrakisphosphate

78421. R80159
   D-Ribulose 5-phosphate + 1-Diphosinositol pentakisphosphate <=> Ribulose + 1D-myo-Inositol 1,5-bis(diphosphate) 2,3,4,6-tetrakisphosphate

78422. R81361
   dCMP + 1-Diphosinositol pentakisphosphate <=> Deoxycytidine + 1D-myo-Inositol 1,5-bis(diphosphate) 2,3,4,6-tetrakisphosphate

78423. R84893
   6-Phospho-D-gluconate + 1-Diphosinositol pentakisphosphate <=> D-Gluconic acid + 1D-myo-Inositol 1,5-bis(diphosphate) 2,3,4,6-tetrakisphosphate

78424. R85358
   5'-Phosphooligonucleotide + 1-Diphosinositol pentakisphosphate <=> 5'-Phospho-DNA + 1D-myo-Inositol 1,5-bis(diphosphate) 2,3,4,6-tetrakisphosphate

78425. R85448
   D-Glucosamine 6-phosphate + 1-Diphosinositol pentakisphosphate <=> D-Glucosamine + 1D-myo-Inositol 1,5-bis(diphosphate) 2,3,4,6-tetrakisphosphate

78426. R85613
   D-Fructose 1,6-bisphosphate + 1-Diphosinositol pentakisphosphate <=> D-Fructose 1-phosphate + 1D-myo-Inositol 1,5-bis(diphosphate) 2,3,4,6-tetrakisphosphate

78427. R85703
   N-Acetyl-D-glucosamine 6-phosphate + 1-Diphosinositol pentakisphosphate <=> N-Acetyl-D-glucosamine + 1D-myo-Inositol 1,5-bis(diphosphate) 2,3,4,6-tetrakisphosphate

78428. R75679
   N-Acetyl-D-glucosamine + Dihydrozeatin riboside monophosphate <=> N-Acetyl-D-glucosamine 6-phosphate + Dihydrozeatin riboside

78429. R75904
   GMP + Dihydrozeatin riboside <=> Guanosine + Dihydrozeatin riboside monophosphate

78430. R76111
   GMP + Dihydrozeatin riboside monophosphate <=> GDP + Dihydrozeatin riboside

78431. R76368
   Glycolate + Dihydrozeatin riboside monophosphate <=> 2-Phosphoglycolate + Dihydrozeatin riboside

78432. R76612
   Diacylglycerol + Dihydrozeatin riboside monophosphate <=> Phosphatidate + Dihydrozeatin riboside

78433. R77051
   Hydroxypyruvate + Dihydrozeatin riboside monophosphate <=> 3-Phosphonooxypyruvate + Dihydrozeatin riboside

78434. R77262
   5'-Phosphomononucleotide + Dihydrozeatin riboside <=> Nucleoside + Dihydrozeatin riboside monophosphate

78435. R77464
   5'-Phosphomononucleotide + Dihydrozeatin riboside monophosphate <=> NDP + Dihydrozeatin riboside

78436. R77723
   3'-Phosphooligonucleotide + Dihydrozeatin riboside <=> 3'-Phosphopolynucleotide + Dihydrozeatin riboside monophosphate

78437. R77724
   3'-Phosphooligonucleotide + Dihydrozeatin riboside <=> RNA + Dihydrozeatin riboside monophosphate

78438. R78377
   Cellobiose + Dihydrozeatin riboside monophosphate <=> Maltose 6'-phosphate + Dihydrozeatin riboside

78439. R78913
   Ethanolamine + Dihydrozeatin riboside monophosphate <=> Ethanolamine phosphate + Dihydrozeatin riboside

78440. R79187
   N-Acylsphingosine + Dihydrozeatin riboside monophosphate <=> Ceramide 1-phosphate + Dihydrozeatin riboside

78441. R79593
   3-Phospho-D-glycerate + Dihydrozeatin riboside <=> D-Glycerate + Dihydrozeatin riboside monophosphate

78442. R79992
   D-Ribulose 5-phosphate + Dihydrozeatin riboside <=> Ribulose + Dihydrozeatin riboside monophosphate

78443. R80181
   D-Ribulose 5-phosphate + Dihydrozeatin riboside monophosphate <=> D-Ribulose 1,5-bisphosphate + Dihydrozeatin riboside

78444. R78969
   Ethanolamine + D-Ribulose 1,5-bisphosphate <=> D-Ribulose 5-phosphate + Ethanolamine phosphate

78445. R79003
   Ethanolamine + D-Ribulose 5-phosphate <=> Ethanolamine phosphate + Ribulose

78446. R75976
   GMP + Ethanolamine <=> Ethanolamine phosphate + Guanosine

78447. R77330
   5'-Phosphomononucleotide + Ethanolamine <=> Ethanolamine phosphate + Nucleoside

78448. R77863
   3'-Phosphooligonucleotide + Ethanolamine <=> Ethanolamine phosphate + 3'-Phosphopolynucleotide

78449. R76196
   GMP + 3'-Phosphooligonucleotide <=> GDP + 3'-Phosphopolynucleotide

78450. R76265
   GMP + 3'-Phosphopolynucleotide <=> GDP + tRNA

78451. R76241
   GMP + (5')ppPur-mRNA <=> GTP + tRNA

78452. R76506
   Glycolate + 3'-Phosphopolynucleotide <=> tRNA + 2-Phosphoglycolate

78453. R76864
   Diacylglycerol + 3'-Phosphopolynucleotide <=> tRNA + Phosphatidate

78454. R76165
   GMP + Phosphatidate <=> GDP + Diacylglycerol

78455. R76346
   Phosphatidylcholine + 1-O-Hexadecyl-sn-glycerol <=> Diacylglycerol + 1-O-Hexadecyl-lyso-sn-glycero-3-phosphocholine

78456. R74515
   Glycerol + 1-O-Hexadecyl-lyso-sn-glycero-3-phosphocholine <=> sn-Glycero-3-phosphocholine + 1-O-Hexadecyl-sn-glycerol

78457. R79566
   N-Acylsphingosine + 1-O-Hexadecyl-lyso-sn-glycero-3-phosphocholine <=> Sphingomyelin + 1-O-Hexadecyl-sn-glycerol

78458. R84206
   Sphingosine + 1-O-Hexadecyl-lyso-sn-glycero-3-phosphocholine <=> Sphingosyl-phosphocholine + 1-O-Hexadecyl-sn-glycerol

78459. R88857
   Phosphatidate + 1-O-Hexadecyl-sn-glycerol <=> Phosphatidylglycerol + 1-Hexadecanol

78460. R75832
   N-Acetyl-D-glucosamine + Phosphatidylglycerophosphate <=> Phosphatidylglycerol + N-Acetyl-D-glucosamine 6-phosphate

78461. R75918
   GMP + Phosphatidylglycerol <=> Guanosine + Phosphatidylglycerophosphate

78462. R76285
   GMP + Phosphatidylglycerophosphate <=> GDP + Phosphatidylglycerol

78463. R76525
   Glycolate + Phosphatidylglycerophosphate <=> Phosphatidylglycerol + 2-Phosphoglycolate

78464. R76672
   Diacylglycerol + Glycerophosphoglycoglycerolipid <=> Phosphatidylglycerol + alpha-Kojibiosyldiacylglycerol

78465. R76883
   Diacylglycerol + Bis(glycerophospho)-glycerol <=> Phosphatidylglycerol + Glycerophosphoglycerol

78466. R75771
   N-Acetyl-D-glucosamine + (Glycerophosphate)n <=> N-Acetyl-D-glucosamine 6-phosphate + Glycerophosphoglycerol

78467. R76043
   GMP + Glycerophosphoglycerol <=> Guanosine + (Glycerophosphate)n

78468. R76221
   GMP + (Glycerophosphate)n <=> GDP + Glycerophosphoglycerol

78469. R76464
   Glycolate + (Glycerophosphate)n <=> 2-Phosphoglycolate + Glycerophosphoglycerol

78470. R76794
   Diacylglycerol + (Glycerophosphate)n <=> Phosphatidate + Glycerophosphoglycerol

78471. R77138
   Hydroxypyruvate + (Glycerophosphate)n <=> 3-Phosphonooxypyruvate + Glycerophosphoglycerol

78472. R77052
   Hydroxypyruvate + Fructoselysine 6-phosphate <=> 3-Phosphonooxypyruvate + Fructoselysine

78473. R75680
   N-Acetyl-D-glucosamine + Fructoselysine 6-phosphate <=> N-Acetyl-D-glucosamine 6-phosphate + Fructoselysine

78474. R75902
   GMP + Fructoselysine <=> Guanosine + Fructoselysine 6-phosphate

78475. R76112
   GMP + Fructoselysine 6-phosphate <=> GDP + Fructoselysine

78476. R76369
   Glycolate + Fructoselysine 6-phosphate <=> 2-Phosphoglycolate + Fructoselysine

78477. R76614
   Diacylglycerol + Fructoselysine 6-phosphate <=> Phosphatidate + Fructoselysine

78478. R77260
   5'-Phosphomononucleotide + Fructoselysine <=> Nucleoside + Fructoselysine 6-phosphate

78479. R77465
   5'-Phosphomononucleotide + Fructoselysine 6-phosphate <=> NDP + Fructoselysine

78480. R77719
   3'-Phosphooligonucleotide + Fructoselysine <=> 3'-Phosphopolynucleotide + Fructoselysine 6-phosphate

78481. R77720
   3'-Phosphooligonucleotide + Fructoselysine <=> RNA + Fructoselysine 6-phosphate

78482. R78380
   Cellobiose + Fructoselysine 6-phosphate <=> Maltose 6'-phosphate + Fructoselysine